One subsystem of SRR9220463.asm1 (Gibbons-Lab/2021_microbiome_course_data), a genome-scale metabolic model of an organism or community that the file does not name: 150 reactions and 124 genes.
The model file names no subsystems; reactions are grouped by the subsystem or pathway that their identifiers have in BiGG, VMH, KEGG or MetaCyc, so a group may be only a fragment of its pathway.

reaction | equation | compartment | EC | gene rule | PMID
2',3'-cyclic-nucleotide phosphodiesterase (UMP) (periplasm) | 2',3'-Cyclic UMP + H2O => 3 UMP + H+ | periplasm | 3.1.4.16 | k141_154_55 | -
3'-nucleotidase (UMP) (periplasm) | 3 UMP + H2O => Phosphate + Uridine | periplasm | 3.1.3.6 | k141_154_55 or k141_32_130 | -
2',3'-cyclic-nucleotide phosphodiesterase (CMP) (periplasm) | 2',3'-Cyclic CMP + H2O => 3 CMP + H+ | periplasm | 3.1.4.16 | k141_154_55 | -
3'-nucleotidase (CMP) (periplasm) | 3 CMP + H2O => Cytidine + Phosphate | periplasm | 3.1.3.6 | k141_154_55 or k141_254_255 or k141_32_130 | -
2',3'-cyclic-nucleotide phosphodiesterase (AMP) (periplasm) | 2',3'-Cyclic AMP + H2O => 3 AMP + H+ | periplasm | 3.1.4.16 | k141_154_55 | -
3'-nucleotidase (AMP) (periplasm) | 3 AMP + H2O => Adenosine + Phosphate | periplasm | 3.1.3.6 | k141_154_55 or k141_254_255 or k141_32_130 | -
2',3'-cyclic-nucleotide phosphodiesterase (GMP) (periplasm) | 2',3'-Cyclic GMP + H2O => Guanosine 3 phosphate + H+ | periplasm | 3.1.4.16 | k141_154_55 | -
3'-nucleotidase (GMP) (periplasm) | Guanosine 3 phosphate + H2O => Guanosine + Phosphate | periplasm | 3.1.3.6 | k141_154_55 or k141_32_130 | -
Adenylate kinase | AMP + ATP <=> 2 ADP | cytosol | 2.7.4.3 | k141_32_39 | -
Adentylate kinase (GTP) | AMP + GTP <=> ADP + GDP | cytosol | 2.7.4.10, 2.7.4.4 | k141_32_39 | -
Adenylate cyclase | ATP => CAMP + Diphosphate | cytosol | 4.6.1.1 | k141_167_4 or k141_94_44 | -
3',5'-cyclic-nucleotide phosphodiesterase | CAMP + H2O => AMP + H+ | cytosol | 3.1.4.17, 3.1.4.53 | k141_148_25 or k141_40_5 | -
AMP nucleosidase | AMP + H2O => Adenine + Alpha-D-Ribose 5-phosphate | cytosol | 3.2.2.4 | k141_258_374 | -
Adenine deaminase | Adenine + H2O + H+ => Hypoxanthine + Ammonium | cytosol | 3.5.4.2 | k141_37_18 | -
Hypoxanthine dehydrogenase | H2O + Hypoxanthine + NAD+ => H+ + NADH + Xanthine | cytosol | 1.17.1.4 | k141_254_104 or k141_254_110 or k141_254_117 or k141_254_119 or (k141_116_4 and k141_254_118) or (k141_254_105 and k141_254_117) or (k141_254_117 and k141_254_119) or (k141_254_118 and k141_254_119) or (k141_254_117 and k141_254_118 and k141_254_119) | -
Purine-nucleoside phosphorylase (Xanthosine) | Phosphate + Xanthosine <=> Alpha-D-Ribose 1-phosphate + Xanthine | cytosol | 2.4.2.-, 2.4.2.1 | k141_159_145 | -
Purine-nucleoside phosphorylase (Adenosine) | Adenosine + Phosphate <=> Adenine + Alpha-D-Ribose 1-phosphate | cytosol | 2.4.2.1 | k141_159_145 | -
Adenine phosphoribosyltransferase | Adenine + 5-Phospho-alpha-D-ribose 1-diphosphate => AMP + Diphosphate | cytosol | 2.4.2.7, 2.4.2.8 | k141_159_288 or k141_32_44 | -
Purine-nucleoside phosphorylase (Deoxyadenosine) | Deoxyadenosine + Phosphate <=> 2-Deoxy-D-ribose 1-phosphate + Adenine | cytosol | 2.4.2.1 | k141_159_145 | -
Deoxyuridine phosphorylase | Deoxyuridine + Phosphate <=> 2-Deoxy-D-ribose 1-phosphate + Uracil | cytosol | 2.4.2.1, 2.4.2.2, 2.4.2.3, 2.4.2.4 | k141_159_143 or k141_159_145 or k141_94_18 | -
Purine-nucleoside phosphorylase (Deoxyguanosine) | Deoxyguanosine + Phosphate <=> 2-Deoxy-D-ribose 1-phosphate + Guanine | cytosol | 2.4.2.1, 2.4.2.4 | k141_159_145 | -
Purine-nucleoside phosphorylase (Deoxyinosine) | Deoxyinosine + Phosphate <=> 2-Deoxy-D-ribose 1-phosphate + Hypoxanthine | cytosol | 2.4.2.1, 2.4.2.4 | k141_159_145 | -
Thymidine phosphorylase | Phosphate + Thymidine <=> 2-Deoxy-D-ribose 1-phosphate + Thymine | cytosol | 2.4.2.2, 2.4.2.4 | k141_159_143 | -
Hypoxanthine phosphoribosyltransferase (Hypoxanthine) | Hypoxanthine + 5-Phospho-alpha-D-ribose 1-diphosphate => IMP + Diphosphate | cytosol | 2.4.2.8 | k141_116_72 or k141_159_288 | -
5'-nucleotidase (IMP) | H2O + IMP => Inosine + Phosphate | cytosol | 3.1.3.5, 3.1.3.99 | k141_130_111 or k141_254_255 or k141_32_33 or k141_75_158 | -
Inosine hydrolase | H2O + Inosine => Hypoxanthine + D-Ribose | cytosol | 3.2.2.1, 3.2.2.2, 3.2.2.8 | k141_159_196 or k141_211_83 or k141_240_89 | -
Purine-nucleoside phosphorylase (Inosine) | Inosine + Phosphate <=> Hypoxanthine + Alpha-D-Ribose 1-phosphate | cytosol | 2.4.2.1, 2.4.2.15 | k141_159_145 | -
Purine-nucleoside phosphorylase (Guanosine) | Guanosine + Phosphate <=> Guanine + Alpha-D-Ribose 1-phosphate | cytosol | 2.4.2.1, 2.4.2.15 | k141_159_145 | -
Guanine deaminase | Guanine + H2O + H+ => Ammonium + Xanthine | cytosol | 3.5.4.3 | k141_1_111 or k141_254_102 | -
Xanthine dehydrogenase | H2O + NAD+ + Xanthine => H+ + NADH + Urate | cytosol | 1.17.1.4 | k141_116_2 or k141_254_104 or k141_254_110 or k141_254_117 or (k141_116_4 and k141_254_118) or (k141_254_105 and k141_254_117) or (k141_254_117 and k141_254_119) or (k141_254_118 and k141_254_119) or (k141_254_117 and k141_254_118 and k141_254_119) | -
Xanthine phosphoribosyltransferase | 5-Phospho-alpha-D-ribose 1-diphosphate + Xanthine => Diphosphate + Xanthosine 5'-phosphate | cytosol | 2.4.2.22, 2.4.2.8 | k141_116_72 or k141_159_288 | -
5'-nucleotidase (XMP) | H2O + Xanthosine 5'-phosphate => Phosphate + Xanthosine | cytosol | 3.1.3.5 | k141_130_111 or k141_154_55 or k141_254_255 or k141_32_33 | -
Xanthosine hydrolase | H2O + Xanthosine => D-Ribose + Xanthine | cytosol | 3.2.2.1 | k141_159_196 or k141_211_83 or k141_240_89 | -
Guanine phosphoribosyltransferase | Guanine + 5-Phospho-alpha-D-ribose 1-diphosphate => GMP + Diphosphate | cytosol | 2.4.2.22, 2.4.2.7, 2.4.2.8 | k141_116_72 or k141_159_288 or k141_32_44 | -
Guanylate kinase (GMP:ATP) | ATP + GMP <=> ADP + GDP | cytosol | 2.7.4.8 | k141_162_9 | -
5'-nucleotidase (GMP) | GMP + H2O => Guanosine + Phosphate | cytosol | 3.1.3.5 | k141_116_63 or k141_130_111 or k141_154_55 or k141_211_70 or k141_254_255 or k141_32_33 or k141_75_158 | -
Guanosine kinase | ATP + Guanosine => ADP + GMP + H+ | cytosol | 2.7.1.73 | k141_32_36 | -
Pyrimidine-nucleoside phosphorylase (uracil) | Phosphate + Uridine <=> Alpha-D-Ribose 1-phosphate + Uracil | cytosol | 2.4.2.2, 2.4.2.3 | k141_159_143 or k141_94_18 | -
Dihydrouracil dehydrogenase (NAD) | 5,6-dihydrouracil + NAD+ <=> H+ + NADH + Uracil | cytosol | 1.3.1.1 | k141_240_104 or k141_240_105 or (k141_240_104 and k141_240_105) | -
Pyrimidine oxygenase | H+ + NADH + O2 + Uracil => NAD+ + Ureidoacrylate peracid | cytosol | - | k141_141_69 or (k141_141_64 and k141_141_69) | -
Peroxyureidoacrylate hydrolase | H2O + Ureidoacrylate peracid => Carbamate + H+ + Peroxyaminoacrylate | cytosol | 3.5.1.110 | k141_141_65 | -
Carbamate deaminase | Carbamate + 2 H+ => CO2 + Ammonium | cytosol | 3.5.1.110, 4.2.1.104 | none (spontaneous) | -
Peroxyaminoacrylate reductase | NADH + Peroxyaminoacrylate => 3-Aminoacrylate + H2O + NAD+ | cytosol | - | k141_141_66 | -
3-aminoacrylate hydrolase | 3-Aminoacrylate + H2O + H+ => Malonate semialdehyde + Ammonium | cytosol | 3.5.1.- | k141_141_67 | -
Uracil phosphoribosyltransferase | 5-Phospho-alpha-D-ribose 1-diphosphate + Uracil => Diphosphate + UMP | cytosol | 2.4.2.9 | k141_186_10 | -
5'-nucleotidase (UMP) | H2O + UMP => Phosphate + Uridine | cytosol | 3.1.3.5 | k141_130_111 or k141_154_55 or k141_159_134 or k141_211_70 or k141_254_255 or k141_32_33 | -
Uridine kinase  ATPUridine | ATP + Uridine => ADP + H+ + UMP | cytosol | 2.7.1.213, 2.7.1.48 | k141_144_2 | -
UMP kinase | ATP + UMP <=> ADP + UDP | cytosol | 2.7.4.14, 2.7.4.22, 2.7.4.4 | k141_159_297 or k141_159_332 or k141_262_112 or (k141_159_332 and k141_262_112) | -
Uridine kinase (GTP:Uridine) | GTP + Uridine => GDP + H+ + UMP | cytosol | 2.7.1.48 | k141_144_2 | -
Insosine kinase | ATP + Inosine => ADP + H+ + IMP | cytosol | 2.7.1.73 | k141_32_36 | -
Ap4A synthetase | 2 ATP + H+ => P1,P4-Bis(5'-adenosyl) tetraphosphate + Diphosphate | cytosol | 2.7.7 | k141_215_121 or k141_254_95 | -
Ap4A hydrolase | P1,P4-Bis(5'-adenosyl) tetraphosphate + H2O => 2 ADP + 2 H+ | cytosol | 3.6.1.41 | k141_159_216 | -
ATP amine hydrolysis (spontaneous) | ATP + H2O + H+ => ITP + Ammonium | cytosol | 3.5.4.17, 3.5.4.18 | none (spontaneous) | -
Adentylate kinase (ITP) | AMP + ITP <=> ADP + IDP | cytosol | - | k141_32_39 | -
Nucleoside-triphosphatase (ITP) | H2O + ITP => H+ + IDP + Phosphate | cytosol | 3.6.1.5 | k141_159_160 or k141_215_152 | -
Nucleoside triphosphate pyrophosphorylase (itp) | H2O + ITP => H+ + IMP + Diphosphate | cytosol | 3.6.1.-, 3.6.1.8, 3.6.1.9 | k141_254_215 or k141_254_24 | -
Cytosine deaminase | Cytosine + H2O + H+ => Ammonium + Uracil | cytosol | 3.5.4.1 | k141_1_111 or k141_32_169 | -
Cytidylate kinase (CMP) | ATP + CMP <=> ADP + CDP | cytosol | 2.7.4.14, 2.7.4.25 | k141_159_297 or k141_262_112 | -
CDP phosphohydrolase | CDP + H2O => CMP + H+ + Phosphate | cytosol | 3.6.1.5, 3.6.1.6 | k141_162_40 | -
Nucleoside-diphosphate kinase (ATP:CDP) | ATP + CDP <=> ADP + CTP | cytosol | 2.7.4.6 | k141_1_70 or k141_258_65 or k141_32_39 | -
Nucleoside-triphosphatase (CTP) | CTP + H2O => CDP + H+ + Phosphate | cytosol | 3.6.1.15, 3.6.1.5 | k141_162_14 or k141_215_152 | -
Pyruvate kinase(4) | CDP + H+ + Phosphoenolpyruvate => CTP + Pyruvate | cytosol | 2.7.1.40 | k141_258_244 or k141_258_65 | -
Nucleoside triphosphate pyrophosphorylase (ctp) | CTP + H2O => CMP + H+ + Diphosphate | cytosol | 3.6.1.65, 3.6.1.8, 3.6.1.9 | k141_254_215 or k141_258_148 | -
Ribonucleoside triphosphate reductase  CTP | CTP + Reduced thioredoxin => DCTP + H2O + Oxidized thioredoxin | cytosol | 1.17.4.2 | k141_154_35 or k141_94_65 | -
DCTP deaminase | DCTP + H2O + H+ => DUTP + Ammonium | cytosol | 3.5.4.13 | k141_144_3 | -
DUTP diphosphatase | DUTP + H2O => DUMP + H+ + Diphosphate | cytosol | 3.6.1.-, 3.6.1.23, 3.6.1.9 | k141_162_17 or k141_186_222 or k141_254_215 | -
5'-nucleotidase (dUMP) | DUMP + H2O => Deoxyuridine + Phosphate | cytosol | 3.1.3.5, 3.1.3.89 | k141_116_63 or k141_154_55 or k141_159_134 or k141_186_184 or k141_254_255 | -
Deoxyuridine kinase (ATP:Deoxyuridine) | ATP + Deoxyuridine => ADP + DUMP + H+ | cytosol | 2.7.1.145, 2.7.1.21 | k141_107_7 | -
Thymidylate synthase | DUMP + 5,10-Methylenetetrahydrofolate => 7,8-Dihydrofolate + DTMP | cytosol | 2.1.1.45 | k141_254_174 | -
DTMP kinase | ATP + DTMP <=> ADP + DTDP | cytosol | 2.7.4.12, 2.7.4.13, 2.7.4.9 | k141_76_3 | -
Nucleoside-diphosphate kinase (ATP:dTDP) | ATP + DTDP <=> ADP + DTTP | cytosol | 2.7.4.6 | k141_1_70 or k141_32_39 | -
Nucleoside triphosphate pyrophosphorylase (dttp) | DTTP + H2O => DTMP + H+ + Diphosphate | cytosol | 3.6.1.19, 3.6.1.9 | k141_148_224 or k141_186_222 or k141_254_215 | -
5'-nucleotidase (dTMP) | DTMP + H2O => Phosphate + Thymidine | cytosol | 3.1.3.35, 3.1.3.5, 3.1.3.89 | k141_116_63 or k141_130_111 or k141_154_55 or k141_159_134 or k141_186_184 or k141_254_255 | -
Thymidine kinase (ATP:thymidine) | ATP + Thymidine => ADP + DTMP + H+ | cytosol | 2.7.1.145, 2.7.1.21 | k141_107_7 | -
RE2954 | DTDP + H+ + Phosphoenolpyruvate => DTTP + Pyruvate | cytosol | - | k141_258_244 | -
Uridylate kinase (dUMP) | ATP + DUMP <=> ADP + DUDP | cytosol | 2.7.4.13, 2.7.4.4, 2.7.4.9 | k141_159_332 or k141_262_112 or k141_76_3 | -
Nucleoside-diphosphate kinase (ATP:dUDP) | ATP + DUDP <=> ADP + DUTP | cytosol | 2.7.4.6 | k141_1_70 or k141_32_39 | -
Nucleoside-diphosphate kinase (ATP:dCDP) | ATP + DCDP <=> ADP + DCTP | cytosol | 2.7.4.6 | k141_1_70 or k141_32_39 | -
Nucleoside triphosphate pyrophosphorylase (dctp) | DCTP + H2O => DCMP + H+ + Diphosphate | cytosol | 3.6.1.12, 3.6.1.65, 3.6.1.9 | k141_186_222 or k141_254_215 or k141_258_148 | -
Cytidylate kinase (dCMP) | ATP + DCMP <=> ADP + DCDP | cytosol | 2.7.4.13, 2.7.4.14, 2.7.4.25 | k141_262_112 | -
5'-nucleotidase (dCMP) | DCMP + H2O => Deoxycytidine + Phosphate | cytosol | 3.1.3.5, 3.1.3.89 | k141_116_63 or k141_130_111 or k141_154_55 or k141_186_184 or k141_254_255 | -
Deoxycytidine deaminase | Deoxycytidine + H2O + H+ => Deoxyuridine + Ammonium | cytosol | 3.5.4.5 | k141_240_108 | -
Ribonucleoside-triphosphate reductase (CTP) (flavodoxin) | CTP + Flavodoxin (reduced) - obsolete => DCTP + Flavodoxin (oxidized) - obsolete + H2O | cytosol | - | (k141_154_35 and k141_211_61) or (k141_154_35 and k141_254_90) or (k141_130_91 and k141_154_35 and k141_154_36 and k141_211_61) or (k141_130_91 and k141_154_35 and k141_154_36 and k141_254_90) | -
Ribonucleoside-diphosphate reductase (CDP) | CDP + Reduced thioredoxin => DCDP + H2O + Oxidized thioredoxin | cytosol | 1.17.4.1 | k141_24_6 or k141_94_65 or (k141_240_17 and k141_240_18) or (k141_240_18 and k141_24_6) or (k141_240_18 and k141_32_14) or (k141_240_18 and k141_94_65) or (k141_254_321 and k141_254_322) or (k141_240_17 and k141_240_18 and k141_24_6) or (k141_240_17 and k141_240_18 and k141_94_65) or (k141_254_321 and k141_254_322 and k141_254_323) | -
Ribonucleoside-diphosphate reductase (CDP) (glutaredoxin) | CDP + Glutaredoxin (reduced) => DCDP + Glutaredoxin (oxidized) + H2O | cytosol | - | k141_258_44 or (k141_141_22 and k141_254_321 and k141_254_322) or (k141_162_44 and k141_254_321 and k141_254_322) or (k141_254_321 and k141_254_322 and k141_258_44) or (k141_254_321 and k141_254_322 and k141_262_50) | -
Diguanylate cyclase | 2 GTP => Cyclic diguanosine monophosphate + 2 Diphosphate | cytosol | - | k141_177_11 or k141_177_25 or k141_177_32 or k141_177_33 or k141_240_182 or k141_258_173 or k141_258_174 or k141_258_181 or k141_258_339 or k141_32_128 or k141_40_4 or k141_42_34 or k141_42_78 | -
GTP diphosphohydrolase | GTP + 2 H2O => GMP + 2 H+ + 2 Phosphate | cytosol | 3.6.1.5 | k141_162_7 | -
GTP amine hydrolysis (spontaneous) | GTP + H2O + H+ => Ammonium + XTP | cytosol | - | none (spontaneous) | -
Nucleoside triphosphate pyrophosphorylase (xtp) | H2O + XTP => H+ + Diphosphate + Xanthosine 5'-phosphate | cytosol | 3.6.1.-, 3.6.1.66 | k141_254_215 or k141_254_24 | -
Guanylate cyclase | GTP => 3',5'-Cyclic GMP + Diphosphate | cytosol | 4.6.1.1, 4.6.1.2 | k141_159_11 or k141_42_34 or k141_42_78 | -
3',5'-cyclic-nucleotide phosphodiesterase | 3',5'-Cyclic GMP + H2O => GMP + H+ | cytosol | 3.1.4.17, 3.1.4.35 | k141_240_182 or k141_258_203 or k141_40_5 or k141_42_34 | -
Linear diguanylate phosphodiesterase | 5-Phosphoguanylyl(3->5)guanosine + H2O => 2 GMP + H+ | cytosol | - | k141_42_34 | -
Nucleoside diphosphatase  GDP | GDP + H2O => GMP + H+ + Phosphate | cytosol | 3.6.1.42, 3.6.1.5, 3.6.1.6 | k141_162_40 or k141_46_12 | -
Nucleoside diphosphatase  UDP | H2O + UDP => H+ + Phosphate + UMP | cytosol | 3.1.3.2, 3.6.1.5, 3.6.1.6, 3.6.1.9 | k141_162_40 | -
Nucleoside-diphosphate kinase (ATP:GDP) | ATP + GDP <=> ADP + GTP | cytosol | 2.7.4.6 | k141_1_70 or k141_258_65 or k141_32_39 | -
Nucleoside-diphosphate kinase (ATP:UDP) | ATP + UDP <=> ADP + UTP | cytosol | 2.7.4.6 | k141_1_70 or k141_32_39 | -
Nucleoside triphosphate pyrophosphorylase (utp) | H2O + UTP => H+ + Diphosphate + UMP | cytosol | 3.6.1.8, 3.6.1.9 | k141_148_224 or k141_254_215 | -
Ribonucleoside triphosphate reductase  UTP | Reduced thioredoxin + UTP => DUTP + H2O + Oxidized thioredoxin | cytosol | 1.17.4.2 | k141_154_35 or k141_94_65 | -
Ribonucleoside-triphosphate reductase (UTP) (flavodoxin) | Flavodoxin (reduced) - obsolete + UTP => DUTP + Flavodoxin (oxidized) - obsolete + H2O | cytosol | - | (k141_154_35 and k141_211_61) or (k141_154_35 and k141_254_90) or (k141_130_91 and k141_154_35 and k141_154_36 and k141_211_61) or (k141_130_91 and k141_154_35 and k141_154_36 and k141_254_90) | -
Nicotinate-nucleotide adenylyltransferase | ATP + H+ + Nicotinate D-ribonucleotide <=> Deamino-NAD+ + Diphosphate | cytosol | 2.7.7.1, 2.7.7.18 | k141_211_95 | -
5'-nucleotidase (XMP) | H2O + Xanthosine 5'-phosphate => Phosphate + Xanthosine | periplasm | 3.1.3.5 | k141_215_50 or k141_32_33 | -
5'-nucleotidase (IMP) | H2O + IMP => Inosine + Phosphate | periplasm | 3.1.3.5, 3.1.3.99 | k141_215_50 or k141_32_33 | -
5'-nucleotidase (dIMP) (periplasm) | DIMP C10H12N4O7P + H2O => Deoxyinosine + Phosphate | periplasm | - | k141_215_50 or k141_32_33 | -
5'-nucleotidase (dUMP) | DUMP + H2O => Deoxyuridine + Phosphate | periplasm | 3.1.3.5, 3.1.3.89 | k141_215_50 or k141_32_33 | -
5'-nucleotidase (UMP) | H2O + UMP => Phosphate + Uridine | periplasm | 3.1.3.5 | k141_215_50 or k141_32_130 or k141_32_33 | -
5'-nucleotidase (dCMP) | DCMP + H2O => Deoxycytidine + Phosphate | periplasm | 3.1.3.5, 3.1.3.89 | k141_215_50 or k141_32_33 | -
5'-nucleotidase (CMP) | CMP + H2O => Cytidine + Phosphate | cytosol | 3.1.3.5, 3.1.3.91 | k141_130_111 or k141_154_55 or k141_211_70 or k141_254_255 or k141_32_33 | -
Cytidine deaminase | Cytidine + H2O + H+ => Ammonium + Uridine | cytosol | 3.5.4.5 | k141_240_108 | -
ATP:cytidine 5'-phosphotransferase | ATP + Cytidine => ADP + CMP + H+ | cytosol | 2.7.1.213, 2.7.1.48 | k141_144_2 | -
Cytidine kinase (GTP) | Cytidine + GTP => CMP + GDP + H+ | cytosol | 2.7.1.213, 2.7.1.48 | k141_144_2 | -
5'-nucleotidase (CMP) | CMP + H2O => Cytidine + Phosphate | periplasm | 3.1.3.5, 3.1.3.91 | k141_215_50 or k141_32_130 or k141_32_33 | -
5'-nucleotidase (dTMP) | DTMP + H2O => Phosphate + Thymidine | periplasm | 3.1.3.35, 3.1.3.5, 3.1.3.89 | k141_215_50 or k141_32_33 | -
5'-nucleotidase (dAMP) | DAMP + H2O => Deoxyadenosine + Phosphate | periplasm | 3.1.3.5, 3.1.3.89 | k141_215_50 or k141_32_33 | -
5'-nucleotidase (AMP) | AMP + H2O => Adenosine + Phosphate | cytosol | 3.1.3.5 | k141_116_63 or k141_130_111 or k141_154_55 or k141_211_70 or k141_254_255 or k141_32_33 or k141_75_158 | -
Adenosine deaminase | Adenosine + H2O + H+ => Inosine + Ammonium | cytosol | 3.5.4.4 | k141_1_111 or k141_258_12 | -
Adenosine kinase | Adenosine + ATP => ADP + AMP + H+ | cytosol | 2.7.1.20, 2.7.1.74 | k141_186_127 or k141_258_160 or k141_32_39 | -
5'-nucleotidase (AMP) | AMP + H2O => Adenosine + Phosphate | periplasm | 3.1.3.5 | k141_215_50 or k141_32_130 or k141_32_33 | -
5'-nucleotidase (dGMP) | DGMP + H2O => Deoxyguanosine + Phosphate | periplasm | 3.1.3.5, 3.1.3.89 | k141_215_50 or k141_32_33 | -
5'-nucleotidase (GMP) | GMP + H2O => Guanosine + Phosphate | periplasm | 3.1.3.5 | k141_215_50 or k141_32_130 or k141_32_33 | -
Nucleoside-triphosphatase (GTP) | GTP + H2O => GDP + H+ + Phosphate | cytosol | 3.6.1.15, 3.6.1.5, 3.6.5.1, 3.6.5.2, 3.6.5.3, 3.6.5.4, 3.6.5.5, 3.6.5.6 | k141_159_102 or k141_209_46 or k141_215_152 or k141_215_161 or k141_240_77 or k141_254_273 or k141_254_66 or k141_75_212 or (k141_110_4 and k141_254_24 and k141_75_212) | -
Nucleoside-triphosphatase (GTP) (periplasm) | GTP + H2O => GDP + H+ + Phosphate | periplasm | 3.6.1.15, 3.6.1.5, 3.6.5.1, 3.6.5.2, 3.6.5.3, 3.6.5.4, 3.6.5.5, 3.6.5.6 | k141_141_87 | -
Nucleoside triphosphate pyrophosphorylase (gtp) | GTP + H2O => GMP + H+ + Diphosphate | cytosol | 3.6.1.-, 3.6.1.8, 3.6.1.9 | k141_159_264 or k141_254_215 or (k141_254_321 and k141_254_322) | -
Nucleoside triphosphate pyrophosphorylase (atp) | ATP + H2O => AMP + H+ + Diphosphate | cytosol | 3.6.1.8, 3.6.1.9 | k141_254_215 or k141_262_107 | -
Nucleoside triphosphate tripolyhydrolase | GTP + H2O => Guanosine + Inorganic triphosphate | cytosol | - | k141_159_323 | -
Pyruvate kinase(2) | H+ + Phosphoenolpyruvate + UDP => Pyruvate + UTP | cytosol | 2.7.1.40 | k141_258_244 or k141_258_65 | -
Pyruvate kinase(3) | GDP + H+ + Phosphoenolpyruvate => GTP + Pyruvate | cytosol | 2.7.1.40 | k141_258_244 or k141_258_65 | -
Ribonucleoside-diphosphate reductase (ADP) | ADP + Reduced thioredoxin => DADP + H2O + Oxidized thioredoxin | cytosol | 1.17.4.1 | k141_24_6 or k141_94_65 or (k141_240_17 and k141_240_18) or (k141_240_18 and k141_24_6) or (k141_240_18 and k141_32_14) or (k141_240_18 and k141_94_65) or (k141_254_321 and k141_254_322) or (k141_240_17 and k141_240_18 and k141_24_6) or (k141_240_17 and k141_240_18 and k141_94_65) or (k141_254_321 and k141_254_322 and k141_254_323) | -
Deoxyadenylate kinase | ATP + DAMP <=> ADP + DADP | cytosol | 2.7.4.11, 2.7.4.13, 2.7.4.3 | k141_32_39 | -
Nucleoside-diphosphate kinase (ATP:dADP) | ATP + DADP <=> ADP + DATP | cytosol | 2.7.4.6 | k141_1_70 or k141_32_39 | -
DATP amine hydrolysis (spontaneous) | DATP + H2O + H+ => DITP(4-) + Ammonium | cytosol | - | none (spontaneous) | -
Nucleoside-triphosphatase (dITP) | DITP(4-) + H2O => DIDP; 2'-deoxyinosine-5'-diphosphate(3-) + H+ + Phosphate | cytosol | - | k141_159_160 or k141_254_24 | -
Nucleoside triphosphate pyrophosphorylase (ditp) | DITP(4-) + H2O => DIMP C10H12N4O7P + H+ + Diphosphate | cytosol | 3.6.1.-, 3.6.1.66 | k141_254_215 or k141_254_24 | -
5'-nucleotidase (dIMP) | DIMP C10H12N4O7P + H2O => Deoxyinosine + Phosphate | cytosol | - | k141_116_63 or k141_186_184 or k141_254_255 or k141_75_158 | -
Nucleoside triphosphate pyrophosphorylase (datp) | DATP + H2O => DAMP + H+ + Diphosphate | cytosol | 3.6.1.19, 3.6.1.9 | k141_254_215 or k141_258_255 | -
5'-nucleotidase (dAMP) | DAMP + H2O => Deoxyadenosine + Phosphate | cytosol | 3.1.3.5, 3.1.3.89 | k141_116_63 or k141_130_111 or k141_154_55 or k141_186_184 or k141_254_255 | -
Deoxyadenosine deaminase | Deoxyadenosine + H2O + H+ => Deoxyinosine + Ammonium | cytosol | 3.5.4.4 | k141_1_111 or k141_258_12 | -
Ribonucleoside-diphosphate reductase (ADP) (glutaredoxin) | ADP + Glutaredoxin (reduced) => DADP + Glutaredoxin (oxidized) + H2O | cytosol | - | k141_258_44 or (k141_141_22 and k141_254_321 and k141_254_322) or (k141_162_44 and k141_254_321 and k141_254_322) or (k141_254_321 and k141_254_322 and k141_258_44) or (k141_254_321 and k141_254_322 and k141_262_50) | -
Ribonucleoside-diphosphate reductase (GDP) | GDP + Reduced thioredoxin => DGDP + H2O + Oxidized thioredoxin | cytosol | 1.17.4.1 | k141_24_6 or k141_94_65 or (k141_240_17 and k141_240_18) or (k141_240_18 and k141_24_6) or (k141_240_18 and k141_32_14) or (k141_240_18 and k141_94_65) or (k141_254_321 and k141_254_322) or (k141_240_17 and k141_240_18 and k141_24_6) or (k141_240_17 and k141_240_18 and k141_94_65) or (k141_254_321 and k141_254_322 and k141_254_323) | -
Deoxyguanylate kinase (dGMP:ATP) | ATP + DGMP <=> ADP + DGDP | cytosol | 2.7.4.12, 2.7.4.13, 2.7.4.8 | k141_162_9 | -
Nucleoside-diphosphate kinase (ATP:dGDP) | ATP + DGDP <=> ADP + DGTP | cytosol | 2.7.4.6 | k141_1_70 or k141_32_39 | -
Nucleoside triphosphate pyrophosphorylase (dgtp) | DGTP + H2O => DGMP + H+ + Diphosphate | cytosol | 3.6.1.-, 3.6.1.19, 3.6.1.9 | k141_159_264 or k141_254_215 | -
5'-nucleotidase (dGMP) | DGMP + H2O => Deoxyguanosine + Phosphate | cytosol | 3.1.3.5, 3.1.3.89 | k141_116_63 or k141_130_111 or k141_154_55 or k141_186_184 or k141_254_255 or k141_75_158 | -
Nucleoside triphosphate tripolyhydrolase | DGTP + H2O => Deoxyguanosine + Inorganic triphosphate | cytosol | 3.1.5.1 | k141_159_323 | -
Ribonucleoside-diphosphate reductase (GDP) (glutaredoxin) | GDP + Glutaredoxin (reduced) => DGDP + Glutaredoxin (oxidized) + H2O | cytosol | - | k141_258_44 or (k141_141_22 and k141_254_321 and k141_254_322) or (k141_162_44 and k141_254_321 and k141_254_322) or (k141_254_321 and k141_254_322 and k141_258_44) or (k141_254_321 and k141_254_322 and k141_262_50) | -
Ribonucleoside-diphosphate reductase (UDP) | Reduced thioredoxin + UDP => DUDP + H2O + Oxidized thioredoxin | cytosol | 1.17.4.1 | k141_24_6 or k141_254_215 or k141_94_65 or (k141_240_17 and k141_240_18) or (k141_240_18 and k141_24_6) or (k141_240_18 and k141_32_14) or (k141_240_18 and k141_94_65) or (k141_254_321 and k141_254_322) or (k141_240_17 and k141_240_18 and k141_24_6) or (k141_240_17 and k141_240_18 and k141_94_65) or (k141_254_321 and k141_254_322 and k141_254_323) | -
Ribonucleoside-diphosphate reductase (UDP) (glutaredoxin) | Glutaredoxin (reduced) + UDP => DUDP + Glutaredoxin (oxidized) + H2O | cytosol | - | k141_258_44 or (k141_141_22 and k141_254_321 and k141_254_322) or (k141_162_44 and k141_254_321 and k141_254_322) or (k141_254_321 and k141_254_322 and k141_258_44) or (k141_254_321 and k141_254_322 and k141_262_50) | -
Ribonucleoside triphosphate reductase  ATP | ATP + Reduced thioredoxin => DATP + H2O + Oxidized thioredoxin | cytosol | 1.17.4.2 | k141_154_35 or k141_94_65 | -
Ribonucleoside-triphosphate reductase (ATP) (flavodoxin) | ATP + Flavodoxin (reduced) - obsolete => DATP + Flavodoxin (oxidized) - obsolete + H2O | cytosol | - | (k141_154_35 and k141_211_61) or (k141_154_35 and k141_254_90) or (k141_130_91 and k141_154_35 and k141_154_36 and k141_211_61) or (k141_130_91 and k141_154_35 and k141_154_36 and k141_254_90) | -
Ribonucleoside triphosphate reductase  GTP | GTP + Reduced thioredoxin => DGTP + H2O + Oxidized thioredoxin | cytosol | 1.17.4.2 | k141_154_35 or k141_94_65 | -
Ribonucleoside-triphosphate reductase (GTP) (flavodoxin) | Flavodoxin (reduced) - obsolete + GTP => DGTP + Flavodoxin (oxidized) - obsolete + H2O | cytosol | - | (k141_154_35 and k141_211_61) or (k141_154_35 and k141_254_90) or (k141_130_91 and k141_154_35 and k141_154_36 and k141_211_61) or (k141_130_91 and k141_154_35 and k141_154_36 and k141_254_90) | -

Subsystem: Nucleotide Salvage Pathway